MetaCyc:photorespiration I in an organism or community that the file does not name
Subsystem of Model Exported from COBRA Toolbox (emilpaulitz/PCM), a genome-scale metabolic model of an organism or community that the file does not name. It holds 3 reactions and 6 genes.

1. RuBisCO (RBO_h), EC 4.1.1.39
   O2, oxygen + Ribulose 1,5-bisphosphate + 3 rubisco carboxylation/oxygenation constraint -> 2 H+, proton + 3-Phosphoglycerate + 2-Phosphoglycolate  (chloroplast)
   Genes: ((lcl_NC_052616.1_prot_XP_039169416.1_1772 or lcl_NC_052618.1_prot_XP_039172239.1_607 or rbcL_GeneID:9829664_ribulose) and lcl_NC_052613.1_prot_XP_010044264.2_3635) or ((lcl_NC_052616.1_prot_XP_039169416.1_1772 or lcl_NC_052618.1_prot_XP_039172239.1_607 or rbcL_GeneID:9829664_ribulose) and lcl_NC_052613.1_prot_XP_010044264.2_3635) or ((lcl_NC_052616.1_prot_XP_039169416.1_1772 or lcl_NC_052618.1_prot_XP_039172239.1_607 or rbcL_GeneID:9829664_ribulose) and lcl_NC_052613.1_prot_XP_010044264.2_3635) or ((lcl_NC_052616.1_prot_XP_039169416.1_1772 or lcl_NC_052618.1_prot_XP_039172239.1_607 or rbcL_GeneID:9829664_ribulose) and lcl_NC_052613.1_prot_XP_010044264.2_3635)
   KEGG R03140

2. 2-phosphoglycolate phosphohydrolase (R01334), EC 3.1.3.18
   H2O, water + 2-Phosphoglycolate -> Orthophosphate + Glycolate  (chloroplast)
   Genes: LOC104426948 or lcl_NC_052613.1_prot_XP_010038421.2_1812

3. D-glycerate:NAD+ 2-oxidoreductase (R01388), EC 1.1.1.26, 1.1.1.29, 1.1.1.81
   NAD+ + Glycerate <-> NADH + Hydroxypyruvate  (chloroplast)
   Note: Imported from aragem model, gpr from Uniprot